One subsystem of KBase model GCF_000284375.1, a genome-scale metabolic model of Bradyrhizobium japonicum USDA 6: 30 reactions and 114 genes.
The model file names no subsystems; reactions are grouped by the subsystem or pathway that their identifiers have in BiGG, VMH, KEGG or MetaCyc, so a group may be only a fragment of its pathway.

1. D-xylose transport via ABC system
   H2O [cytosol] + ATP [cytosol] + Xylose [extracellular space] → ADP [cytosol] + Phosphate [cytosol] + H+ [cytosol] + Xylose [cytosol]
   Genes: BJ6T_RS05615 and BJ6T_RS30915 and BJ6T_RS30910 and BJ6T_RS30905 and BJ6T_RS05610

2. Cob(1)alamin transport via ABC system, EC 3.6.3.33
   H2O [cytosol] + ATP [cytosol] + Cbl [extracellular space] → ADP [cytosol] + Phosphate [cytosol] + H+ [cytosol] + Cbl [cytosol]
   Genes: BJ6T_RS32135 and BJ6T_RS31110

3. ATP phosphohydrolase (glycerol-3-phosphate-importing), EC 3.6.3.20, 7.6.2.j
   H2O [cytosol] + ATP [cytosol] + Glycerol-3-phosphate [extracellular space] → ADP [cytosol] + Phosphate [cytosol] + H+ [cytosol] + Glycerol-3-phosphate [cytosol]
   Genes: (BJ6T_RS03535 and BJ6T_RS37015 and BJ6T_RS28440) or (BJ6T_RS15780 and BJ6T_RS03550 and BJ6T_RS27215 and BJ6T_RS05145) or BJ6T_RS03540 or BJ6T_RS03545

4. nonpolar-amino-acid-transporting ATPase, EC 3.6.3.22
   H2O [cytosol] + ATP [cytosol] + L-Leucine [extracellular space] → ADP [cytosol] + Phosphate [cytosol] + H+ [cytosol] + L-Leucine [cytosol]
   Genes: (BJ6T_RS17900 and BJ6T_RS40380 and BJ6T_RS11970 and BJ6T_RS19495 and BJ6T_RS19735 and BJ6T_RS30780 and BJ6T_RS36615 and BJ6T_RS28810 and BJ6T_RS07700 and BJ6T_RS32675 and BJ6T_RS28545 and BJ6T_RS29870) or (BJ6T_RS37675 and BJ6T_RS41145 and BJ6T_RS37680 and BJ6T_RS32690) or (BJ6T_RS19505 and BJ6T_RS11960 and BJ6T_RS27745 and BJ6T_RS28555 and BJ6T_RS19725) or (BJ6T_RS19500 and BJ6T_RS28805 and BJ6T_RS19730 and BJ6T_RS32680 and BJ6T_RS11965 and BJ6T_RS28550 and BJ6T_RS07695 and BJ6T_RS30775) or (BJ6T_RS17915 and BJ6T_RS04370 and BJ6T_RS11960 and BJ6T_RS07685 and BJ6T_RS01090 and BJ6T_RS30770 and BJ6T_RS36630 and BJ6T_RS19720 and BJ6T_RS19510 and BJ6T_RS32685) or BJ6T_RS19490

5. nonpolar-amino-acid-transporting ATPase, EC 3.6.3.22
   H2O [cytosol] + ATP [cytosol] + L-Methionine [extracellular space] → ADP [cytosol] + Phosphate [cytosol] + L-Methionine [cytosol] + H+ [cytosol]
   Genes: BJ6T_RS11935 and BJ6T_RS25195 and BJ6T_RS25200

6. ATP phosphohydrolase (polar-amino-acid-importing), EC 3.6.3.21
   H2O [cytosol] + ATP [cytosol] + L-Histidine [extracellular space] → ADP [cytosol] + Phosphate [cytosol] + H+ [cytosol] + L-Histidine [cytosol]
   Genes: BJ6T_RS12490 and BJ6T_RS16510

7. ethanesulfonate transport via ABC system
   H2O [cytosol] + ATP [cytosol] + ethanesulfonate [extracellular space] → ADP [cytosol] + Phosphate [cytosol] + H+ [cytosol] + ethanesulfonate [cytosol]
   Genes: BJ6T_RS14455 and BJ6T_RS14440 and BJ6T_RS11555 and BJ6T_RS11560 and BJ6T_RS11545 and BJ6T_RS04540 and BJ6T_RS04545 and BJ6T_RS14435 and BJ6T_RS14425 and BJ6T_RS06310 and BJ6T_RS11540

8. ATP phosphohydrolase (taurine-importing), EC 3.6.3.36, 3.A.1.17.-
   H2O [cytosol] + ATP [cytosol] + Taurine [extracellular space] → ADP [cytosol] + Phosphate [cytosol] + H+ [cytosol] + Taurine [cytosol]
   Genes: (BJ6T_RS14455 and BJ6T_RS14440 and BJ6T_RS11560 and BJ6T_RS06310 and BJ6T_RS11545 and BJ6T_RS11540 and BJ6T_RS14425 and BJ6T_RS04545 and BJ6T_RS11555 and BJ6T_RS14435 and BJ6T_RS04540) or (BJ6T_RS04535 and BJ6T_RS14430) or BJ6T_RS18725

9. spermidine transport via ABC system, EC 3.6.3.31
   H2O [cytosol] + ATP [cytosol] + Spermidine [extracellular space] → ADP [cytosol] + Phosphate [cytosol] + H+ [cytosol] + Spermidine [cytosol]
   Genes: BJ6T_RS11160 and BJ6T_RS38000 and BJ6T_RS11155 and BJ6T_RS11165 and BJ6T_RS13425 and BJ6T_RS13420 and BJ6T_RS23650 and BJ6T_RS13435 and BJ6T_RS13430

10. D-methionine transport via ABC system, EC 7.4.2.j
   H2O [cytosol] + ATP [cytosol] + D-Methionine [extracellular space] → ADP [cytosol] + Phosphate [cytosol] + H+ [cytosol] + D-Methionine [cytosol]
   Genes: BJ6T_RS11935 and BJ6T_RS25195 and BJ6T_RS25200

11. putrescine transport via ABC system, EC 3.6.3.31
   H2O [cytosol] + ATP [cytosol] + Putrescine [extracellular space] → ADP [cytosol] + Phosphate [cytosol] + H+ [cytosol] + Putrescine [cytosol]
   Genes: BJ6T_RS11160 and BJ6T_RS38000 and BJ6T_RS11155 and BJ6T_RS13425 and BJ6T_RS11165 and BJ6T_RS13420 and BJ6T_RS23650 and BJ6T_RS13435 and BJ6T_RS13430

12. 3-phenylpropionate transport via proton symport, reversible
   H+ [extracellular space] + Phenylpropanoate [extracellular space] ⇌ H+ [cytosol] + Phenylpropanoate [cytosol]
   Genes: BJ6T_RS18290

13. L-arabinose transport via ABC system
   H2O [cytosol] + ATP [cytosol] + L-Arabinose [extracellular space] → ADP [cytosol] + Phosphate [cytosol] + H+ [cytosol] + L-Arabinose [cytosol]
   Genes: BJ6T_RS30670 or BJ6T_RS41750 or BJ6T_RS31465

14. ATP phosphohydrolase (disaccharide-importing), EC 3.6.3.18
   H2O [cytosol] + ATP [cytosol] + Amylotriose [extracellular space] → ADP [cytosol] + Phosphate [cytosol] + H+ [cytosol] + Amylotriose [cytosol]
   Genes: BJ6T_RS24680 and BJ6T_RS41745 and BJ6T_RS41740 and BJ6T_RS11315 and BJ6T_RS33930 and BJ6T_RS28430 and BJ6T_RS11320 and BJ6T_RS30675 and BJ6T_RS28425

15. ATP phosphohydrolase (polar-amino-acid-importing), EC 3.6.3.21
   H2O [cytosol] + ATP [cytosol] + L-Aspartate [extracellular space] → ADP [cytosol] + Phosphate [cytosol] + L-Aspartate [cytosol] + H+ [cytosol]
   Genes: BJ6T_RS08270 and BJ6T_RS32990 and BJ6T_RS08280 and BJ6T_RS00490 and BJ6T_RS08265 and BJ6T_RS26045 and BJ6T_RS28800 and BJ6T_RS33005 and BJ6T_RS32985 and BJ6T_RS08275

16. Maltose-ABC transport, EC 3.6.3.18, 3.6.3.19, 3.A.1.1.-
   H2O [cytosol] + ATP [cytosol] + Maltose [extracellular space] → ADP [cytosol] + Phosphate [cytosol] + H+ [cytosol] + Maltose [cytosol]
   Genes: BJ6T_RS30670 or BJ6T_RS41750 or (BJ6T_RS24680 and BJ6T_RS41745 and BJ6T_RS30675 and BJ6T_RS41740 and BJ6T_RS11315 and BJ6T_RS33930 and BJ6T_RS28430 and BJ6T_RS11320 and BJ6T_RS28425)

17. ATP phosphohydrolase (polar-amino-acid-importing), EC 3.6.3.21
   H2O [cytosol] + ATP [cytosol] + L-Glutamate [extracellular space] → ADP [cytosol] + Phosphate [cytosol] + L-Glutamate [cytosol] + H+ [cytosol]
   Genes: BJ6T_RS08280 and BJ6T_RS26045 and BJ6T_RS32990 and BJ6T_RS00490 and BJ6T_RS08265 and BJ6T_RS08270 and BJ6T_RS28800 and BJ6T_RS33005 and BJ6T_RS32985 and BJ6T_RS08275

18. Isethionate transport via ABC system
   H2O [cytosol] + ATP [cytosol] + Isethionate [extracellular space] → ADP [cytosol] + Phosphate [cytosol] + H+ [cytosol] + Isethionate [cytosol]
   Genes: BJ6T_RS14455 and BJ6T_RS14440 and BJ6T_RS11555 and BJ6T_RS11560 and BJ6T_RS06310 and BJ6T_RS04540 and BJ6T_RS04545 and BJ6T_RS14435 and BJ6T_RS11540 and BJ6T_RS14425 and BJ6T_RS11545

19. butanesulfonate transport via ABC system
   H2O [cytosol] + ATP [cytosol] + butanesulfonate [extracellular space] → ADP [cytosol] + Phosphate [cytosol] + H+ [cytosol] + butanesulfonate [cytosol]
   Genes: BJ6T_RS14455 and BJ6T_RS14440 and BJ6T_RS11560 and BJ6T_RS06310 and BJ6T_RS11545 and BJ6T_RS04545 and BJ6T_RS14425 and BJ6T_RS11540 and BJ6T_RS14435 and BJ6T_RS11555 and BJ6T_RS04540

20. D-galactarte transport via proton symport, reversible, EC 2.A.3.1.-
   H+ [extracellular space] + D-Mucic acid [extracellular space] ⇌ H+ [cytosol] + D-Mucic acid [cytosol]
   Genes: BJ6T_RS18410

21. manganese transport in via proton symport, EC 2.A.55.-.-
   Mn2+ [extracellular space] + H+ [extracellular space] → Mn2+ [cytosol] + H+ [cytosol]
   Genes: BJ6T_RS17175 and BJ6T_RS22445 and BJ6T_RS15040

22. Citrate transport via succinate antiport
   Succinate [cytosol] + Citrate [extracellular space] ⇌ Succinate [extracellular space] + Citrate [cytosol]
   Genes: BJ6T_RS25210

23. monosaccharide-transporting ATPase, EC 3.6.3.17
   H2O [cytosol] + ATP [cytosol] + D-Ribose [extracellular space] → ADP [cytosol] + Phosphate [cytosol] + H+ [cytosol] + D-Ribose [cytosol]
   Genes: BJ6T_RS07640 and BJ6T_RS07645

24. sulfoacetate transport via ABC system
   H2O [cytosol] + ATP [cytosol] + Sulfoacetate [extracellular space] → ADP [cytosol] + Phosphate [cytosol] + H+ [cytosol] + Sulfoacetate [cytosol]
   Genes: BJ6T_RS14455 and BJ6T_RS14440 and BJ6T_RS11555 and BJ6T_RS11560 and BJ6T_RS11540 and BJ6T_RS04540 and BJ6T_RS04545 and BJ6T_RS14435 and BJ6T_RS06310 and BJ6T_RS11545 and BJ6T_RS14425

25. maltohexaose transport via ABC system
   H2O [cytosol] + ATP [cytosol] + Maltohexaose [extracellular space] → ADP [cytosol] + Phosphate [cytosol] + H+ [cytosol] + Maltohexaose [cytosol]
   Genes: (BJ6T_RS11320 and BJ6T_RS41740 and BJ6T_RS28430 and BJ6T_RS24680) or (BJ6T_RS41745 and BJ6T_RS11315 and BJ6T_RS33930 and BJ6T_RS28425) or BJ6T_RS30675

26. nonpolar-amino-acid-transporting ATPase, EC 3.6.3.22
   H2O [cytosol] + ATP [cytosol] + L-Isoleucine [extracellular space] → ADP [cytosol] + Phosphate [cytosol] + H+ [cytosol] + L-Isoleucine [cytosol]
   Genes: (BJ6T_RS17900 and BJ6T_RS11970 and BJ6T_RS40380 and BJ6T_RS19495 and BJ6T_RS19735 and BJ6T_RS30780 and BJ6T_RS36615 and BJ6T_RS07700 and BJ6T_RS28810 and BJ6T_RS32675 and BJ6T_RS28545 and BJ6T_RS29870) or (BJ6T_RS37675 and BJ6T_RS41145 and BJ6T_RS37680 and BJ6T_RS32690) or (BJ6T_RS19505 and BJ6T_RS11960 and BJ6T_RS27745 and BJ6T_RS28555 and BJ6T_RS19725) or (BJ6T_RS19500 and BJ6T_RS28805 and BJ6T_RS32680 and BJ6T_RS19730 and BJ6T_RS11965 and BJ6T_RS28550 and BJ6T_RS07695 and BJ6T_RS30775) or (BJ6T_RS17915 and BJ6T_RS04370 and BJ6T_RS11960 and BJ6T_RS07685 and BJ6T_RS01090 and BJ6T_RS30770 and BJ6T_RS36630 and BJ6T_RS19720 and BJ6T_RS19510 and BJ6T_RS32685)

27. methanesulfonate transport via ABC system
   H2O [cytosol] + ATP [cytosol] + methanesulfonate [extracellular space] → ADP [cytosol] + Phosphate [cytosol] + H+ [cytosol] + methanesulfonate [cytosol]
   Genes: BJ6T_RS14455 and BJ6T_RS14440 and BJ6T_RS11555 and BJ6T_RS11560 and BJ6T_RS11545 and BJ6T_RS04540 and BJ6T_RS04545 and BJ6T_RS14435 and BJ6T_RS14425 and BJ6T_RS06310 and BJ6T_RS11540

28. ATP phosphohydrolase (polar-amino-acid-importing), EC 3.6.3.21, 7.4.2.1
   H2O [cytosol] + ATP [cytosol] + L-Glutamine [extracellular space] → ADP [cytosol] + Phosphate [cytosol] + L-Glutamine [cytosol] + H+ [cytosol]
   Genes: BJ6T_RS28115

29. nonpolar-amino-acid-transporting ATPase, EC 3.6.3.22
   H2O [cytosol] + ATP [cytosol] + L-Valine [extracellular space] → ADP [cytosol] + Phosphate [cytosol] + H+ [cytosol] + L-Valine [cytosol]
   Genes: (BJ6T_RS17900 and BJ6T_RS40380 and BJ6T_RS11970 and BJ6T_RS19495 and BJ6T_RS19735 and BJ6T_RS30780 and BJ6T_RS36615 and BJ6T_RS28810 and BJ6T_RS07700 and BJ6T_RS32675 and BJ6T_RS28545 and BJ6T_RS29870) or (BJ6T_RS37675 and BJ6T_RS37680 and BJ6T_RS41145 and BJ6T_RS32690) or (BJ6T_RS19505 and BJ6T_RS11960 and BJ6T_RS27745 and BJ6T_RS28555 and BJ6T_RS19725) or (BJ6T_RS19500 and BJ6T_RS28805 and BJ6T_RS19730 and BJ6T_RS32680 and BJ6T_RS11965 and BJ6T_RS28550 and BJ6T_RS07695 and BJ6T_RS30775) or (BJ6T_RS17915 and BJ6T_RS04370 and BJ6T_RS11960 and BJ6T_RS07685 and BJ6T_RS01090 and BJ6T_RS30770 and BJ6T_RS36630 and BJ6T_RS19720 and BJ6T_RS19510 and BJ6T_RS32685)

30. D-Glucose-ABC transport, EC 7.5.2.-
   H2O [cytosol] + ATP [cytosol] + D-Glucose [extracellular space] → ADP [cytosol] + Phosphate [cytosol] + D-Glucose [cytosol] + H+ [cytosol]
   Genes: BJ6T_RS30670 or BJ6T_RS41750

Genes: BJ6T_RS05615, BJ6T_RS30915, BJ6T_RS30910, BJ6T_RS30905, BJ6T_RS05610, BJ6T_RS32135, BJ6T_RS31110, BJ6T_RS03535, BJ6T_RS37015, BJ6T_RS28440, BJ6T_RS15780, BJ6T_RS03550, BJ6T_RS27215, BJ6T_RS05145, BJ6T_RS03540, BJ6T_RS03545, BJ6T_RS17900, BJ6T_RS40380, BJ6T_RS11970, BJ6T_RS19495, BJ6T_RS19735, BJ6T_RS30780, BJ6T_RS36615, BJ6T_RS28810, BJ6T_RS07700, BJ6T_RS32675, BJ6T_RS28545, BJ6T_RS29870, BJ6T_RS37675, BJ6T_RS41145, BJ6T_RS37680, BJ6T_RS32690, BJ6T_RS19505, BJ6T_RS11960, BJ6T_RS27745, BJ6T_RS28555, BJ6T_RS19725, BJ6T_RS19500, BJ6T_RS28805, BJ6T_RS19730, BJ6T_RS32680, BJ6T_RS11965, BJ6T_RS28550, BJ6T_RS07695, BJ6T_RS30775, BJ6T_RS17915, BJ6T_RS04370, BJ6T_RS07685, BJ6T_RS01090, BJ6T_RS30770, BJ6T_RS36630, BJ6T_RS19720, BJ6T_RS19510, BJ6T_RS32685, BJ6T_RS19490, BJ6T_RS11935, BJ6T_RS25195, BJ6T_RS25200, BJ6T_RS12490, BJ6T_RS16510, BJ6T_RS14455, BJ6T_RS14440, BJ6T_RS11555, BJ6T_RS11560, BJ6T_RS11545, BJ6T_RS04540, BJ6T_RS04545, BJ6T_RS14435, BJ6T_RS14425, BJ6T_RS06310, BJ6T_RS11540, BJ6T_RS04535, BJ6T_RS14430, BJ6T_RS18725, BJ6T_RS11160, BJ6T_RS38000, BJ6T_RS11155, BJ6T_RS11165, BJ6T_RS13425, BJ6T_RS13420, BJ6T_RS23650, BJ6T_RS13435, BJ6T_RS13430, BJ6T_RS18290, BJ6T_RS30670, BJ6T_RS41750, BJ6T_RS31465, BJ6T_RS24680, BJ6T_RS41745, BJ6T_RS41740, BJ6T_RS11315, BJ6T_RS33930, BJ6T_RS28430, BJ6T_RS11320, BJ6T_RS30675, BJ6T_RS28425, BJ6T_RS08270, BJ6T_RS32990, BJ6T_RS08280, BJ6T_RS00490, BJ6T_RS08265, BJ6T_RS26045, BJ6T_RS28800, BJ6T_RS33005, BJ6T_RS32985, BJ6T_RS08275, BJ6T_RS18410, BJ6T_RS17175, BJ6T_RS22445, BJ6T_RS15040, BJ6T_RS25210, BJ6T_RS07640, BJ6T_RS07645, BJ6T_RS28115

Subsystem: Transport, Inner Membrane